One subsystem of BIGb0393 (Mvgnu/glyclact), a genome-scale metabolic model of an organism or community that the file does not name: 3 reactions and 3 genes.
The model file names no subsystems; reactions are grouped by the subsystem or pathway that their identifiers have in BiGG, VMH, KEGG or MetaCyc, so a group may be only a fragment of its pathway.

- 6 Aminopenicillanic acid [extracellular space] <=> 6 Aminopenicillanic acid [periplasm]. 6 aminopenicillanic acid transport via outer membrane porin, encoded by MLEJPJDI_00621 or MLEJPJDI_02880 or MLEJPJDI_03424.
- H2O + Penicillin G C16H18N2O4S <=> 6 Aminopenicillanic acid + Phenylacetic acid in the periplasm. Penicillin Amidase (EC 3.5.1.11), no gene assigned.
- Penicillin G C16H18N2O4S [extracellular space] <=> Penicillin G C16H18N2O4S [periplasm]. Penicillin transport via outer membrane porin, encoded by MLEJPJDI_00621 or MLEJPJDI_02880 or MLEJPJDI_03424.

Subsystem: penicillin breakdown